lane122s000525_bin.1.p (franciscozorrilla/soil_auxo): Transport, Inner Membrane (part 1 of 2)
Organism: an organism or community that the file does not name
143 reactions and 103 genes.
The model file names no subsystems; reactions are grouped by the subsystem or pathway that their identifiers have in BiGG, VMH, KEGG or MetaCyc, so a group may be only a fragment of its pathway.

- 1,2-Diacyl-sn-glycerol (dihexadecanoyl, n-C16:0) [periplasm] → 1,2-Diacyl-sn-glycerol (dihexadecanoyl, n-C16:0) [cytosol]. 1,2 diacylglycerol transport via flipping (periplasm to cytoplasm, n-C16:0), no gene assigned.
- 1,2-Diacyl-sn-glycerol (dioctadec-11-enoyl, n-C18:1) [periplasm] → 1,2-Diacyl-sn-glycerol (dioctadec-11-enoyl, n-C18:1) [cytosol]. 1,2 diacylglycerol transport via flipping (periplasm to cytoplasm, n-C18:1), no gene assigned.
- 2,5-diketo-D-gluconate [periplasm] + H+ [periplasm] → 2,5-diketo-D-gluconate [cytosol] + H+ [cytosol]. 2 5 diketo D gluconate transport via proton symport  reversible  periplasm, no gene assigned.
- 2-Acyl-sn-glycero-3-phosphoethanolamine (n-C12:0) [periplasm] → 2-Acyl-sn-glycero-3-phosphoethanolamine (n-C12:0) [cytosol]. 2-Acyl-sn-glycero-3-phosphoethanolamine (n-C12:0) transporter via facilitated diffusion (periplasm), no gene assigned.
- 2-Acyl-sn-glycero-3-phosphoethanolamine (n-C14:1) [periplasm] → 2-Acyl-sn-glycero-3-phosphoethanolamine (n-C14:1) [cytosol]. 2-Acyl-sn-glycero-3-phosphoethanolamine (n-C14:1) transporter via facilitated diffusion (periplasm), no gene assigned.
- 2-Acyl-sn-glycero-3-phosphoethanolamine (n-C16:0) [periplasm] → 2-Acyl-sn-glycero-3-phosphoethanolamine (n-C16:0) [cytosol]. 2-Acyl-sn-glycero-3-phosphoethanolamine (n-C16:0) transporter via facilitated diffusion (periplasm), no gene assigned.
- 2-Acyl-sn-glycero-3-phosphoethanolamine (n-C16:1) [periplasm] → 2-Acyl-sn-glycero-3-phosphoethanolamine (n-C16:1) [cytosol]. 2-Acyl-sn-glycero-3-phosphoethanolamine (n-C16:1) transporter via facilitated diffusion (periplasm), no gene assigned.
- 2-Acyl-sn-glycero-3-phosphoethanolamine (n-C18:1) [periplasm] → 2-Acyl-sn-glycero-3-phosphoethanolamine (n-C18:1) [cytosol]. 2-Acyl-sn-glycero-3-phosphoethanolamine (n-C18:1) transporter via facilitated diffusion (periplasm), no gene assigned.
- 2-Acyl-sn-glycero-3-phosphoglycerol (n-C14:0) [periplasm] → 2-Acyl-sn-glycero-3-phosphoglycerol (n-C14:0) [cytosol]. 2-Acyl-sn-glycero-3-phosphoglycerol (n-C14:0) transporter via facilitated diffusion (periplasm), no gene assigned.
- 2-Acyl-sn-glycero-3-phosphoglycerol (n-C14:1) [periplasm] → 2-Acyl-sn-glycero-3-phosphoglycerol (n-C14:1) [cytosol]. 2-Acyl-sn-glycero-3-phosphoglycerol (n-C14:1) transporter via facilitated diffusion (periplasm), no gene assigned.
- 2-Acyl-sn-glycero-3-phosphoglycerol (n-C16:1) [periplasm] → 2-Acyl-sn-glycero-3-phosphoglycerol (n-C16:1) [cytosol]. 2-Acyl-sn-glycero-3-phosphoglycerol (n-C16:1) transporter via facilitated diffusion (periplasm), no gene assigned.
- 2-Acyl-sn-glycero-3-phosphoglycerol (n-C18:0) [periplasm] → 2-Acyl-sn-glycero-3-phosphoglycerol (n-C18:0) [cytosol]. 2-Acyl-sn-glycero-3-phosphoglycerol (n-C18:0) transporter via facilitated diffusion (periplasm), no gene assigned.
- 5-Dehydro-D-gluconate [periplasm] + H+ [periplasm] → 5-Dehydro-D-gluconate [cytosol] + H+ [cytosol]. 5-Dehydro-D-gluconate transport via proton symport, reversible (periplasm), encoded by NODE_5_length_218423_cov_176_069065_199.
- N-Acetyl-D-glucosamine [periplasm] + Phosphoenolpyruvate [cytosol] → N-Acetyl-D-glucosamine 6-phosphate [cytosol] + Pyruvate [cytosol]. N-Acetyl-D-glucosamine transport via PEP:Pyr PTS  (periplasm), encoded by NODE_1_length_1426817_cov_212_160511_1078.
- 2-Oxoglutarate [periplasm] + H+ [periplasm] → 2-Oxoglutarate [cytosol] + H+ [cytosol]. 2-oxoglutarate reversible transport via symport (periplasm), encoded by NODE_1_length_1426817_cov_212_160511_272.
- D-Alanyl-D-alanine [periplasm] + ATP [cytosol] + H2O [cytosol] → ADP [cytosol] + D-Alanyl-D-alanine [cytosol] + H+ [cytosol] + Phosphate [cytosol]. D-alanyl-D-alanine (DalaDala) transport via ABC system (periplasm), encoded by (NODE_1_length_1426817_cov_212_160511_622 and NODE_1_length_1426817_cov_212_160511_624 and NODE_3_length_408571_cov_202_722681_336) or (NODE_1_length_1426817_cov_212_160511_622 and NODE_1_length_1426817_cov_212_160511_623 and NODE_1_length_1426817_cov_212_160511_624 and NODE_3_length_408571_cov_202_722681_336) or (NODE_1_length_1426817_cov_212_160511_975 and NODE_3_length_408571_cov_202_722681_336 and NODE_3_length_408571_cov_202_722681_337 and NODE_4_length_385102_cov_158_134500_312) or (NODE_3_length_408571_cov_202_722681_336 and NODE_3_length_408571_cov_202_722681_337 and NODE_4_length_385102_cov_158_134500_311 and NODE_4_length_385102_cov_158_134500_312) or (NODE_1_length_1426817_cov_212_160511_623 and NODE_1_length_1426817_cov_212_160511_624 and NODE_3_length_408571_cov_202_722681_336 and NODE_3_length_408571_cov_202_722681_337 and NODE_4_length_385102_cov_158_134500_122) or (NODE_1_length_1426817_cov_212_160511_624 and NODE_3_length_408571_cov_202_722681_336 and NODE_3_length_408571_cov_202_722681_337 and NODE_4_length_385102_cov_158_134500_122 and NODE_4_length_385102_cov_158_134500_312).
- L-Alanine [periplasm] + ATP [cytosol] + H2O [cytosol] → ADP [cytosol] + L-Alanine [cytosol] + H+ [cytosol] + Phosphate [cytosol]. L-alanine transport via ABC system (periplasm), encoded by (NODE_1_length_1426817_cov_212_160511_987 and NODE_1_length_1426817_cov_212_160511_990 and NODE_1_length_1426817_cov_212_160511_991) or (NODE_1_length_1426817_cov_212_160511_988 and NODE_1_length_1426817_cov_212_160511_990 and NODE_1_length_1426817_cov_212_160511_991).
- L-Aspartate [periplasm] + ATP [cytosol] + H2O [cytosol] → ADP [cytosol] + L-Aspartate [cytosol] + H+ [cytosol] + Phosphate [cytosol]. L-aspartate transport via ABC system (periplasm) (EC 3.6.3.21), encoded by NODE_7_length_97690_cov_155_606692_16.
- L-Aspartate [periplasm] + Succinate [cytosol] ⇌ L-Aspartate [cytosol] + Succinate [periplasm]. Succinate:aspartate antiporter (periplasm), encoded by NODE_1_length_1426817_cov_212_160511_615 or NODE_2_length_1021129_cov_171_744658_482.
- Succinate [periplasm] ⇌ Succinate [cytosol]. Succinate transport via diffusion in (periplasm), no gene assigned.
- Fumarate [periplasm] + Succinate [cytosol] ⇌ Fumarate [cytosol] + Succinate [periplasm]. Succinate:fumarate antiporter (periplasm), encoded by NODE_1_length_1426817_cov_212_160511_615 or NODE_2_length_1021129_cov_171_744658_482.
- 3 H+ [periplasm] + Succinate [periplasm] → 3 H+ [cytosol] + Succinate [cytosol]. Succintate transport via proton symport (3 H) (periplasm), encoded by NODE_1_length_1426817_cov_212_160511_615 or NODE_2_length_1021129_cov_171_744658_482.
- L-Malate [periplasm] + Succinate [cytosol] ⇌ L-Malate [cytosol] + Succinate [periplasm]. Succinate:malate antiporter (periplasm), encoded by NODE_1_length_1426817_cov_212_160511_615 or NODE_2_length_1021129_cov_171_744658_482.
- Succinate [cytosol] + D-tartrate [periplasm] ⇌ Succinate [periplasm] + D-tartrate [cytosol]. Succinate:D-tartrate antiporter (periplasm), encoded by NODE_2_length_1021129_cov_171_744658_482.
- L-Aspartate [periplasm] + 3 H+ [periplasm] → L-Aspartate [cytosol] + 3 H+ [cytosol]. L-asparate transport via proton symport (3 H) (periplasm), encoded by NODE_1_length_1426817_cov_212_160511_615 or NODE_2_length_1021129_cov_171_744658_482.
- ATP [cytosol] + Butanesulfonate [periplasm] + H2O [cytosol] → ADP [cytosol] + Butanesulfonate [cytosol] + H+ [cytosol] + Phosphate [cytosol]. Butanesulfonate transport via ABC system (periplasm), encoded by NODE_1_length_1426817_cov_212_160511_1306 or NODE_2_length_1021129_cov_171_744658_54 or (NODE_1_length_1426817_cov_212_160511_593 and NODE_5_length_218423_cov_176_069065_104) or (NODE_3_length_408571_cov_202_722681_129 and NODE_5_length_218423_cov_176_069065_39) or (NODE_5_length_218423_cov_176_069065_103 and NODE_5_length_218423_cov_176_069065_39) or (NODE_5_length_218423_cov_176_069065_40 and NODE_6_length_196814_cov_169_180642_21) or (NODE_5_length_218423_cov_176_069065_165 and NODE_5_length_218423_cov_176_069065_166 and NODE_5_length_218423_cov_176_069065_167).
- ATP [cytosol] + Calcium [periplasm] + H2O [cytosol] → ADP [cytosol] + Calcium [cytosol] + H+ [cytosol] + Phosphate [cytosol]. Calcium transport via ABC system (periplasm) (EC 3.6.3.8), no gene assigned.
- Cadmium [cytosol] + H+ [periplasm] + Potassium [periplasm] → Cadmium [periplasm] + H+ [cytosol] + Potassium [cytosol]. Cadmium (Cd+2) transport out via proton antiport (periplasm), encoded by NODE_1_length_1426817_cov_212_160511_723.
- Cellobiose [extracellular space] + Phosphoenolpyruvate [cytosol] → 6-Phospho-beta-D-glucosyl-(1,4)-D-glucose [cytosol] + Pyruvate [cytosol]. Cellobiose transport via PEPPyr PTS, encoded by NODE_1_length_1426817_cov_212_160511_1078.
- ATP [cytosol] + Cys Gly [periplasm] + H2O [cytosol] → ADP [cytosol] + Cys Gly [cytosol] + H+ [cytosol] + Phosphate [cytosol]. L-Cysteinylglycine (Cys-Gly) transport via ABC system (periplasm), encoded by (NODE_1_length_1426817_cov_212_160511_975 and NODE_3_length_408571_cov_202_722681_336 and NODE_3_length_408571_cov_202_722681_337 and NODE_4_length_385102_cov_158_134500_312) or (NODE_3_length_408571_cov_202_722681_336 and NODE_3_length_408571_cov_202_722681_337 and NODE_4_length_385102_cov_158_134500_311 and NODE_4_length_385102_cov_158_134500_312) or (NODE_1_length_1426817_cov_212_160511_623 and NODE_1_length_1426817_cov_212_160511_624 and NODE_3_length_408571_cov_202_722681_336 and NODE_3_length_408571_cov_202_722681_337 and NODE_4_length_385102_cov_158_134500_122) or (NODE_1_length_1426817_cov_212_160511_624 and NODE_3_length_408571_cov_202_722681_336 and NODE_3_length_408571_cov_202_722681_337 and NODE_4_length_385102_cov_158_134500_122 and NODE_4_length_385102_cov_158_134500_312).
- ATP [cytosol] + Choline [periplasm] + H2O [cytosol] → ADP [cytosol] + Choline [cytosol] + H+ [cytosol] + Phosphate [cytosol]. Choline transport via ABC system (periplasm), encoded by NODE_5_length_218423_cov_176_069065_155.
- CO2 [periplasm] ⇌ CO2 [cytosol]. CO2 transporter via diffusion (periplasm), spontaneous (no gene).
- Co2+ [cytosol] + H+ [periplasm] + Potassium [periplasm] → Co2+ [periplasm] + H+ [cytosol] + Potassium [cytosol]. Cobalt transport out via proton antiporter (periplasm), encoded by NODE_1_length_1426817_cov_212_160511_723.
- Creatine cytosol [periplasm] + H+ [periplasm] → Creatine cytosol [cytosol] + H+ [cytosol]. Creatine transport via proton symport  reversible  periplasm, no gene assigned.
- ATP [cytosol] + Copper [periplasm] + H2O [cytosol] → ADP [cytosol] + Copper [cytosol] + H+ [cytosol] + Phosphate [cytosol]. Copper transport via ABC system (periplasm) (EC 3.6.3.4), encoded by NODE_1_length_1426817_cov_212_160511_428 and NODE_1_length_1426817_cov_212_160511_464.
- ATP [cytosol] + L-Cysteine [cytosol] + H2O [cytosol] → ADP [cytosol] + L-Cysteine [periplasm] + H+ [cytosol] + Phosphate [cytosol]. L-cysteine export via ABC system (cytoplasm to periplasm) (EC 3.6.3.21), encoded by NODE_4_length_385102_cov_158_134500_261.
- D-Alanine [periplasm] + ATP [cytosol] + H2O [cytosol] → ADP [cytosol] + D-Alanine [cytosol] + H+ [cytosol] + Phosphate [cytosol]. D-alanine transport via ABC peptide transporter, no gene assigned.
- 1-deoxy-D-xylulose [periplasm] + H+ [periplasm] → 1-deoxy-D-xylulose [cytosol] + H+ [cytosol]. 1-deoxy-d-xyluose transport, no gene assigned.
- ATP [cytosol] + Ethanesulfonate [periplasm] + H2O [cytosol] → ADP [cytosol] + Ethanesulfonate [cytosol] + H+ [cytosol] + Phosphate [cytosol]. Ethanesulfonate transport via ABC system (periplasm), encoded by NODE_1_length_1426817_cov_212_160511_1306 or NODE_2_length_1021129_cov_171_744658_54 or (NODE_1_length_1426817_cov_212_160511_593 and NODE_5_length_218423_cov_176_069065_104) or (NODE_5_length_218423_cov_176_069065_40 and NODE_6_length_196814_cov_169_180642_21) or (NODE_5_length_218423_cov_176_069065_165 and NODE_5_length_218423_cov_176_069065_166 and NODE_5_length_218423_cov_176_069065_167).
- ATP [cytosol] + CoA [cytosol] + H+ [periplasm] + Pentanoate [periplasm] → AMP [cytosol] + H+ [cytosol] + Diphosphate [cytosol] + Pentanoyl-CoA [cytosol]. Fatty-acid--CoA ligase (pentanoate / valerate transport via vectoral Co-A coupling), encoded by NODE_2_length_1021129_cov_171_744658_336.
- FAD [cytosol] → FAD [periplasm]. FAD transporter, periplasm, no gene assigned.
- Iron (Fe3+) [periplasm] + GTP [cytosol] + H2O [cytosol] → Iron (Fe3+) [cytosol] + GDP [cytosol] + H+ [cytosol] + Phosphate [cytosol]. Iron (III) transport via ABC system (GTP) (periplasm), encoded by NODE_4_length_385102_cov_158_134500_288.
- ATP [cytosol] + Enterochelin [cytosol] + H2O [cytosol] → ADP [cytosol] + Enterochelin [periplasm] + H+ [cytosol] + Phosphate [cytosol]. Enterochelin transport2 via ABC system periplasm, encoded by NODE_6_length_196814_cov_169_180642_160.
- Enterochelin [cytosol] + H+ [periplasm] → Enterochelin [periplasm] + H+ [cytosol]. Enterochelin transport (secretion), encoded by NODE_1_length_1426817_cov_212_160511_1197 or NODE_1_length_1426817_cov_212_160511_227.
- D-Fructose [periplasm] + Phosphoenolpyruvate [cytosol] → D-Fructose 6-phosphate [cytosol] + Pyruvate [cytosol]. Fructose transport via PEP:Pyr PTS (f6p generating) (periplasm), encoded by NODE_1_length_1426817_cov_212_160511_1078.
- D-Fructose [periplasm] + Phosphoenolpyruvate [cytosol] → D-Fructose 1-phosphate [cytosol] + Pyruvate [cytosol]. D-fructose transport via PEP:Pyr PTS (periplasm), encoded by NODE_1_length_1426817_cov_212_160511_1078.
- Fumarate [periplasm] + 3 H+ [periplasm] → Fumarate [cytosol] + 3 H+ [cytosol]. Fumarate transport via proton symport (3 H) (periplasm), encoded by NODE_1_length_1426817_cov_212_160511_615 or NODE_2_length_1021129_cov_171_744658_482.
- ATP [cytosol] + Sn-Glycero-3-phosphocholine [periplasm] + H2O [cytosol] → ADP [cytosol] + Sn-Glycero-3-phosphocholine [cytosol] + H+ [cytosol] + Phosphate [cytosol]. Sn-glycerol-3-phosphocholine transport via ABC system (periplasm), encoded by (NODE_2_length_1021129_cov_171_744658_558 and NODE_2_length_1021129_cov_171_744658_897) or (NODE_2_length_1021129_cov_171_744658_897 and NODE_3_length_408571_cov_202_722681_273) or (NODE_2_length_1021129_cov_171_744658_270 and NODE_2_length_1021129_cov_171_744658_558 and NODE_2_length_1021129_cov_171_744658_897).
- ATP [cytosol] + Sn-Glycero-3-phosphoethanolamine [periplasm] + H2O [cytosol] → ADP [cytosol] + Sn-Glycero-3-phosphoethanolamine [cytosol] + H+ [cytosol] + Phosphate [cytosol]. Sn-glycerol-3-phosphoethanolamine transport via ABC system (periplasm), encoded by (NODE_2_length_1021129_cov_171_744658_558 and NODE_2_length_1021129_cov_171_744658_897) or (NODE_2_length_1021129_cov_171_744658_897 and NODE_3_length_408571_cov_202_722681_273) or (NODE_2_length_1021129_cov_171_744658_270 and NODE_2_length_1021129_cov_171_744658_558 and NODE_2_length_1021129_cov_171_744658_897).
- ATP [cytosol] + Glycerophosphoglycerol [periplasm] + H2O [cytosol] → ADP [cytosol] + Glycerophosphoglycerol [cytosol] + H+ [cytosol] + Phosphate [cytosol]. Sn-glycerol-3-phosphoglycerol transport via ABC system (periplasm), encoded by (NODE_2_length_1021129_cov_171_744658_558 and NODE_2_length_1021129_cov_171_744658_897) or (NODE_2_length_1021129_cov_171_744658_897 and NODE_3_length_408571_cov_202_722681_273) or (NODE_2_length_1021129_cov_171_744658_270 and NODE_2_length_1021129_cov_171_744658_558 and NODE_2_length_1021129_cov_171_744658_897).
- ATP [cytosol] + Sn-Glycero-3-phospho-1-inositol [periplasm] + H2O [cytosol] → ADP [cytosol] + Sn-Glycero-3-phospho-1-inositol [cytosol] + H+ [cytosol] + Phosphate [cytosol]. Sn-glycerol-3-phosphoethanolamine transport via ABC system (periplasm), encoded by (NODE_2_length_1021129_cov_171_744658_558 and NODE_2_length_1021129_cov_171_744658_897) or (NODE_2_length_1021129_cov_171_744658_897 and NODE_3_length_408571_cov_202_722681_273) or (NODE_2_length_1021129_cov_171_744658_270 and NODE_2_length_1021129_cov_171_744658_558 and NODE_2_length_1021129_cov_171_744658_897).
- ATP [cytosol] + Glycerophosphoserine [periplasm] + H2O [cytosol] → ADP [cytosol] + Glycerophosphoserine [cytosol] + H+ [cytosol] + Phosphate [cytosol]. Sn-glycerol-3-phosphoserine transport via ABC system (periplasm), encoded by (NODE_2_length_1021129_cov_171_744658_558 and NODE_2_length_1021129_cov_171_744658_897) or (NODE_2_length_1021129_cov_171_744658_897 and NODE_3_length_408571_cov_202_722681_273) or (NODE_2_length_1021129_cov_171_744658_270 and NODE_2_length_1021129_cov_171_744658_558 and NODE_2_length_1021129_cov_171_744658_897).
- D-Galactarate [periplasm] + H+ [periplasm] → D-Galactarate [cytosol] + H+ [cytosol]. D-galactarte transport via proton symport, reversible (periplasm), encoded by NODE_1_length_1426817_cov_212_160511_769.
- ATP [cytosol] + D-Galactose [periplasm] + H2O [cytosol] → ADP [cytosol] + D-Galactose [cytosol] + H+ [cytosol] + Phosphate [cytosol]. D-galactose transport via ABC system (periplasm) (EC 3.6.3.17), encoded by NODE_3_length_408571_cov_202_722681_37 or (NODE_1_length_1426817_cov_212_160511_930 and NODE_1_length_1426817_cov_212_160511_932 and NODE_1_length_1426817_cov_212_160511_933) or (NODE_1_length_1426817_cov_212_160511_931 and NODE_1_length_1426817_cov_212_160511_932 and NODE_1_length_1426817_cov_212_160511_933) or (NODE_1_length_1426817_cov_212_160511_930 and NODE_1_length_1426817_cov_212_160511_931 and NODE_1_length_1426817_cov_212_160511_932 and NODE_1_length_1426817_cov_212_160511_933).
- D-Gluconate [periplasm] + H+ [periplasm] → D-Gluconate [cytosol] + H+ [cytosol]. D-gluconate transport via proton symport, reversible (periplasm), encoded by NODE_5_length_218423_cov_176_069065_199.
- D-Glucuronate [periplasm] + H+ [periplasm] → D-Glucuronate [cytosol] + H+ [cytosol]. D-glucuronate transport via proton symport, reversible (periplasm), encoded by NODE_6_length_196814_cov_169_180642_80.
- ATP [cytosol] + D-Glucose [periplasm] + H2O [cytosol] → ADP [cytosol] + D-Glucose [cytosol] + H+ [cytosol] + Phosphate [cytosol]. D-glucose transport via ABC system (periplasm) (EC 3.6.3.17), encoded by NODE_3_length_408571_cov_202_722681_37.
- D-Glucose [periplasm] + Phosphoenolpyruvate [cytosol] → D-Glucose 6-phosphate [cytosol] + Pyruvate [cytosol]. D-glucose transport via PEP:Pyr PTS (periplasm), encoded by NODE_1_length_1426817_cov_212_160511_1078.
- ATP [cytosol] + L-Glutamate [periplasm] + H2O [cytosol] → ADP [cytosol] + L-Glutamate [cytosol] + H+ [cytosol] + Phosphate [cytosol]. L-glutamate transport via ABC system (periplasm) (EC 3.6.3.21), encoded by NODE_7_length_97690_cov_155_606692_16.
- ATP [cytosol] + Glycerol 3-phosphate [periplasm] + H2O [cytosol] → ADP [cytosol] + Glycerol 3-phosphate [cytosol] + H+ [cytosol] + Phosphate [cytosol]. Sn-Glycerol 3-phosphate transport via ABC system (periplasm) (EC 3.6.3.20), encoded by (NODE_2_length_1021129_cov_171_744658_558 and NODE_2_length_1021129_cov_171_744658_897) or (NODE_2_length_1021129_cov_171_744658_897 and NODE_3_length_408571_cov_202_722681_273) or (NODE_2_length_1021129_cov_171_744658_270 and NODE_2_length_1021129_cov_171_744658_558 and NODE_2_length_1021129_cov_171_744658_897).
- (R)-Glycerate [periplasm] + H+ [periplasm] → (R)-Glycerate [cytosol] + H+ [cytosol]. D-glycerate transport via proton symport, reversible (periplasm), encoded by NODE_1_length_1426817_cov_212_160511_769.
- Glycerol [cytosol] ⇌ Glycerol [periplasm]. Glycerol transport via channel (periplasm), spontaneous (no gene).
- Guanine [periplasm] + H+ [periplasm] → Guanine [cytosol] + H+ [cytosol]. Guanine transport in via proton symport (periplasm), encoded by NODE_2_length_1021129_cov_171_744658_515.
- Guanine [periplasm] ⇌ Guanine [cytosol]. Guanine transport via diffusion (periplasm), no gene assigned.
- H2O [periplasm] ⇌ H2O [cytosol]. H2O transport via diffusion (periplasm), encoded by NODE_2_length_1021129_cov_171_744658_793 (can also be spontaneous).
- ATP [cytosol] + H2O [cytosol] + L-Histidine [periplasm] → ADP [cytosol] + H+ [cytosol] + L-Histidine [cytosol] + Phosphate [cytosol]. L-histidine transport via ABC system (periplasm) (EC 3.6.3.21), encoded by NODE_8_length_82396_cov_215_063509_36 or NODE_8_length_82396_cov_215_063509_72 or (NODE_3_length_408571_cov_202_722681_129 and NODE_3_length_408571_cov_202_722681_130 and NODE_8_length_82396_cov_215_063509_36).
- ATP [cytosol] + H2O [cytosol] + Potassium [periplasm] → ADP [cytosol] + H+ [periplasm] + Potassium [cytosol] + Phosphate [cytosol]. H+/K+ gastric/non-gastric P-ATPase and ABC ATPase (periplasm) (EC 3.6.3.10, 3.6.3.12), encoded by NODE_2_length_1021129_cov_171_744658_183.
- H+ [periplasm] + Hypoxanthine [periplasm] → H+ [cytosol] + Hypoxanthine [cytosol]. Hypoxanthine transport in via proton symport (periplasm), encoded by NODE_2_length_1021129_cov_171_744658_515.
- Hypoxanthine [periplasm] ⇌ Hypoxanthine [cytosol]. Hypoxanthine transport (periplasm), no gene assigned.
- H+ [periplasm] + L-Idonate [periplasm] → H+ [cytosol] + L-Idonate [cytosol]. L-idonate transport via proton symport, reversible (periplasm) (EC 3.6.3), encoded by NODE_5_length_218423_cov_176_069065_199.
- ATP [cytosol] + H2O [cytosol] + L-Isoleucine [periplasm] → ADP [cytosol] + H+ [cytosol] + L-Isoleucine [cytosol] + Phosphate [cytosol]. L-isoleucine transport via ABC system (periplasm), encoded by (NODE_1_length_1426817_cov_212_160511_990 and NODE_1_length_1426817_cov_212_160511_991) or (NODE_1_length_1426817_cov_212_160511_987 and NODE_1_length_1426817_cov_212_160511_990 and NODE_1_length_1426817_cov_212_160511_991) or (NODE_1_length_1426817_cov_212_160511_988 and NODE_1_length_1426817_cov_212_160511_990 and NODE_1_length_1426817_cov_212_160511_991).
- ATP [cytosol] + H2O [cytosol] + Isethionic acid [periplasm] → ADP [cytosol] + H+ [cytosol] + Isethionic acid [cytosol] + Phosphate [cytosol]. Isethionate transport via ABC system (periplasm), encoded by NODE_1_length_1426817_cov_212_160511_1306 or NODE_2_length_1021129_cov_171_744658_54 or (NODE_1_length_1426817_cov_212_160511_593 and NODE_5_length_218423_cov_176_069065_104) or (NODE_3_length_408571_cov_202_722681_129 and NODE_5_length_218423_cov_176_069065_39) or (NODE_5_length_218423_cov_176_069065_103 and NODE_5_length_218423_cov_176_069065_39) or (NODE_5_length_218423_cov_176_069065_40 and NODE_6_length_196814_cov_169_180642_21) or (NODE_5_length_218423_cov_176_069065_165 and NODE_5_length_218423_cov_176_069065_166 and NODE_5_length_218423_cov_176_069065_167).
- H+ [periplasm] + Lactose [cytosol] → H+ [cytosol] + Lactose [periplasm]. Lactose transport via proton aniport (periplasm), encoded by NODE_2_length_1021129_cov_171_744658_906.
- ATP [cytosol] + H2O [cytosol] + L-Leucine [periplasm] → ADP [cytosol] + H+ [cytosol] + L-Leucine [cytosol] + Phosphate [cytosol]. L-leucine transport via ABC system (periplasm), encoded by (NODE_1_length_1426817_cov_212_160511_990 and NODE_1_length_1426817_cov_212_160511_991) or (NODE_1_length_1426817_cov_212_160511_987 and NODE_1_length_1426817_cov_212_160511_990 and NODE_1_length_1426817_cov_212_160511_991) or (NODE_1_length_1426817_cov_212_160511_988 and NODE_1_length_1426817_cov_212_160511_990 and NODE_1_length_1426817_cov_212_160511_991) or (NODE_1_length_1426817_cov_212_160511_986 and NODE_1_length_1426817_cov_212_160511_988 and NODE_1_length_1426817_cov_212_160511_990 and NODE_1_length_1426817_cov_212_160511_991).
- ATP [cytosol] + H2O [cytosol] + Maltohexaose [periplasm] → ADP [cytosol] + H+ [cytosol] + Maltohexaose [cytosol] + Phosphate [cytosol]. Maltohexaose transport via ABC system (periplasm), encoded by NODE_1_length_1426817_cov_212_160511_84 or (NODE_1_length_1426817_cov_212_160511_1306 and NODE_1_length_1426817_cov_212_160511_84 and NODE_9_length_40097_cov_182_440180_35) or (NODE_1_length_1426817_cov_212_160511_84 and NODE_4_length_385102_cov_158_134500_145 and NODE_9_length_40097_cov_182_440180_35).
- 3 H+ [periplasm] + L-Malate [periplasm] → 3 H+ [cytosol] + L-Malate [cytosol]. Malate transport via proton symport (3 H) (periplasm), encoded by NODE_1_length_1426817_cov_212_160511_615 or NODE_2_length_1021129_cov_171_744658_482.